# Tryptophan metabolism - Neorhizobium sp. NCHU2750
KEGG pathway nen00380
Organism: Neorhizobium sp. NCHU2750 (Prokaryotes > Bacteria > Alphaproteobacteria > Neorhizobium)
Derived from the reference map by orthology, which does not show that the pathway is active here.
Class: Metabolism > Amino acid metabolism

[Reactions]
5-Hydroxy-L-tryptophan => Serotonin. 5-Hydroxy-L-tryptophan <=> Serotonin + CO2 (R02701, EC 4.1.1.28). Catalysed by aromatic-L-amino-acid/L-tryptophan decarboxylase: NCHU2750_21000.
L-Tryptophan => Tryptamine. L-Tryptophan <=> Tryptamine + CO2 (R00685, EC 4.1.1.105, 4.1.1.28). Catalysed by aromatic-L-amino-acid/L-tryptophan decarboxylase: NCHU2750_21000.
3-Hydroxyanthranilate => Cinnavalininate. 2 3-Hydroxyanthranilate + 4 Oxygen <=> Cinnavalininate + 2 Superoxide + 2 Hydrogen peroxide + 2 H+ (R02670, EC 1.11.1.21, 1.11.1.6). Catalysed by catalase: katE (NCHU2750_52440), katE (NCHU2750_58480); catalase-peroxidase: katA (NCHU2750_11600).
Indole-3-acetaldehyde => Indole-3-acetate. Indole-3-acetaldehyde + NAD+ + H2O <=> Indole-3-acetate + NADH + H+ (R02678, EC 1.2.1.3). Catalysed by aldehyde dehydrogenase (NAD+): NCHU2750_41300, NCHU2750_26360.
L-Tryptophan => (Indol-3-yl)acetamide. L-Tryptophan + Oxygen <=> (Indol-3-yl)acetamide + CO2 + H2O (R00679, EC 1.13.12.3). Catalysed by tryptophan 2-monooxygenase: tms1 (NCHU2750_55450).
(Indol-3-yl)acetamide => Indole-3-acetate. (Indol-3-yl)acetamide + H2O <=> Indole-3-acetate + Ammonia (R03096, EC 3.5.1.4, 3.5.1.-). Catalysed by amidase: NCHU2750_41610, NCHU2750_47050, NCHU2750_51440, NCHU2750_12060; indoleacetamide hydrolase: tms2 (NCHU2750_55440).
3-Hydroxykynurenamine => 4,8-Dihydroxyquinoline. 3-Hydroxykynurenamine + Oxygen <=> 4,8-Dihydroxyquinoline + Ammonia + Hydrogen peroxide (R04907, EC 1.4.3.4). Catalysed by monoamine oxidase: NCHU2750_27500.
2-Oxoadipate => Glutaryl-CoA. 2-Oxoadipate + CoA + NAD+ <=> Glutaryl-CoA + CO2 + NADH + H+ (R01933, EC 1.2.1.-). Catalysed by dihydrolipoyl dehydrogenase: lpdA (NCHU2750_34150), lpdA (NCHU2750_19920); 2-oxoglutarate dehydrogenase E2 component (dihydrolipoamide succinyltransferase): sucB (NCHU2750_34180).
Glutaryl-CoA => Crotonoyl-CoA. Glutaryl-CoA + Electron-transferring flavoprotein <=> Crotonoyl-CoA + Reduced electron-transferring flavoprotein + CO2 (R02488, EC 1.3.8.6). Catalysed by glutaryl-CoA dehydrogenase: gcdH (NCHU2750_29990).
Crotonoyl-CoA => (S)-3-Hydroxybutanoyl-CoA. (S)-3-Hydroxybutanoyl-CoA <=> Crotonoyl-CoA + H2O (R03026, EC 4.2.1.17). Catalysed by enoyl-CoA hydratase: paaF (NCHU2750_41130); 3-hydroxyacyl-CoA dehydrogenase / enoyl-CoA hydratase / 3-hydroxybutyryl-CoA epimerase: fadJ (NCHU2750_01420).
(S)-3-Hydroxybutanoyl-CoA => Acetoacetyl-CoA. (S)-3-Hydroxybutanoyl-CoA + NAD+ <=> Acetoacetyl-CoA + NADH + H+ (R01975, EC 1.1.1.35). Catalysed by 3-hydroxyacyl-CoA dehydrogenase / enoyl-CoA hydratase / 3-hydroxybutyryl-CoA epimerase: fadJ.
Acetoacetyl-CoA => Acetyl-CoA. 2 Acetyl-CoA <=> CoA + Acetoacetyl-CoA (R00238, EC 2.3.1.9). Catalysed by acetyl-CoA C-acetyltransferase: phbA (NCHU2750_01410), phbA (NCHU2750_35370).
5-Hydroxykynurenine => 5-Hydroxykynurenamine. 5-Hydroxykynurenamine + CO2 <=> 5-Hydroxykynurenine (R04909, EC 4.1.1.28). Catalysed by aromatic-L-amino-acid/L-tryptophan decarboxylase: NCHU2750_21000.
5-Hydroxykynurenamine => 4,6-Dihydroxyquinoline. 5-Hydroxykynurenamine + H2O + Oxygen <=> 4,6-Dihydroxyquinoline + Ammonia + Hydrogen peroxide + H2O (R04908, EC 1.4.3.4). Catalysed by monoamine oxidase: NCHU2750_27500.
Serotonin => 5-Hydroxyindoleacetaldehyde. Serotonin + H2O + Oxygen <=> 5-Hydroxyindoleacetaldehyde + Ammonia + Hydrogen peroxide (R02908, EC 1.4.3.4). Catalysed by monoamine oxidase: NCHU2750_27500.
5-Hydroxyindoleacetaldehyde => 5-Hydroxyindoleacetate. 5-Hydroxyindoleacetaldehyde + NAD+ + H2O <=> 5-Hydroxyindoleacetate + H+ + NADH (R04903, EC 1.2.1.3). Catalysed by aldehyde dehydrogenase (NAD+): NCHU2750_41300, NCHU2750_26360.
Tryptamine => Indole-3-acetaldehyde. Tryptamine + H2O + Oxygen <=> Indole-3-acetaldehyde + Ammonia + Hydrogen peroxide (R02173, EC 1.4.3.4). Catalysed by monoamine oxidase: NCHU2750_27500.
